Steroid biosynthesis in Mycobacterium fragae
Subsystem of 1260918.5 (emmamglass/ProbioticsAndWomensHealth), a genome-scale metabolic model of Mycobacterium fragae. It holds 11 reactions and 2 genes.
The model file names no subsystems; reactions are grouped by the subsystem or pathway that their identifiers have in BiGG, VMH, KEGG or MetaCyc, so a group may be only a fragment of its pathway.
Identifiers like blag:BLTE_05860 are KEGG genes, often of other species, which seem to stand in for this genome's matching genes.

1. rxn07319 (rxn07319_c), EC 1.3.1.72
   Isofucosterol + NADPH + H+ <-> Sitosterol + NADP  (cytosol)
   Genes: blag:BLTE_05860

2. rxn11682 (rxn11682_c), EC 1.3.1.72
   7-Dehydrodesmosterol + NADPH + H+ <-> Provitamin D3 + NADP  (cytosol)
   Genes: blag:BLTE_05860

3. lanosterol delta24-reductase (rxn02618_c), EC 1.3.1.72
   NADPH + H+ + Lanosterol <-> 24,25-Dihydrolanosterol + NADP  (cytosol)
   Genes: blag:BLTE_05860

4. RXN66-28 (rxn26890_c), EC 1.3.1.72
   Desmosterol + NADPH + H+ <-> NADP + Cholesterol  (cytosol)
   Genes: blag:BLTE_05860

5. R07493 (rxn33208_c), EC 1.3.1.72
   24-Methylenecholesterol + NADPH + H+ <-> Campesterol + NADP  (cytosol)
   Genes: blag:BLTE_05860

6. rxn03007 (rxn03007_c), EC 1.3.1.72
   Zymostenol + NADP <-> Zymosterol + NADPH + H+  (cytosol)
   Genes: blag:BLTE_05860

7. rxn11681 (rxn11681_c), EC 1.3.1.72
   14-Demethyllanosterol + NADPH + H+ <-> 4,4-Dimethyl-5alpha-cholesta-8-en-3beta-ol + NADP  (cytosol)
   Genes: blag:BLTE_05860

8. 5alpha-cholest-7-en-3beta-ol, NAD(P)H:oxygen 5-oxidoreductase (rxn15679_c), EC 1.14.21.6
   Episterol + NADP <-> 5-Dehydroepisterol + NADPH + H+  (cytosol)
   Genes: hch:HCH_01597

9. R07491 (rxn33738_c), EC 1.14.21.6, 1.3.3.-
   Episterol <-> 2 H+ + 5-Dehydroepisterol  (cytosol)
   Genes: hch:HCH_01597

10. rxn07317 (rxn07317_c), EC 1.14.21.6
   delta7-Avenasterol <-> 5-Dehydroavenasterol + 2 H+  (cytosol)
   Genes: hch:HCH_01597

11. Delta7-Sterol-C5(6)-Desaturase (rxn35629_c), EC 1.14.21.6
   Lathosterol + NADPH + O2 + H+ -> 2 H2O + NADP + Provitamin D3  (cytosol)
   Genes: hch:HCH_01597